A KEGG organism pathway
Organism: Rhodococcus sp. RCBS9 (Prokaryotes > Bacteria > Actinomycetota > Rhodococcus)
Genes are placed on KEGG's reference pathway by orthology. The organism may not use every step.
Only part of this genome's gene assignments is listed here.

## Reactions
- p-Tolualdehyde => Toluate. p-Tolualdehyde + NADP+ + H2O <=> Toluate + NADPH + H+ (R05289, EC 1.2.1.28). Catalysed by benzaldehyde dehydrogenase (NAD): P0M12_09915.
- 2-Methylbenzaldehyde => o-Toluate. 2-Methylbenzaldehyde + NADP+ + H2O <=> o-Toluate + NADPH + H+ (R05663, EC 1.2.1.28). Catalysed by benzaldehyde dehydrogenase (NAD): P0M12_09915.
- 3-Methylbenzaldehyde => m-Methylbenzoate. 3-Methylbenzaldehyde + NADP+ + H2O <=> m-Methylbenzoate + NADPH + H+ (R05664, EC 1.2.1.28). Catalysed by benzaldehyde dehydrogenase (NAD): P0M12_09915.
- 4-Hydroxy-2-oxopentanoate => Pyruvate + Acetaldehyde. Acetaldehyde + Pyruvate <=> 4-Hydroxy-2-oxopentanoate (R00750, EC 4.1.3.39). Catalysed by 4-hydroxy 2-oxovalerate aldolase: dmpG (P0M12_10855), dmpG (P0M12_16315).
- Toluate => cis-1,2-Dihydroxy-4-methylcyclohexa-3,5-diene-1-carboxylate. Toluate + Oxygen + NADH + H+ <=> cis-1,2-Dihydroxy-4-methylcyclohexa-3,5-diene-1-carboxylate + NAD+ (R05290, EC 1.14.12.-). Catalysed by benzoate/toluate 1,2-dioxygenase subunit alpha: benA (P0M12_09140); benzoate/toluate 1,2-dioxygenase subunit beta: benB (P0M12_09145); benzoate/toluate 1,2-dioxygenase reductase component: benC (P0M12_09150).
- o-Toluate => 1,2-Dihydroxy-6-methylcyclohexa-3,5-dienecarboxylate. o-Toluate + Oxygen + NADH + H+ <=> 1,2-Dihydroxy-6-methylcyclohexa-3,5-dienecarboxylate + NAD+ (R05428, EC 1.14.12.-). Catalysed by benzoate/toluate 1,2-dioxygenase subunit alpha: benA; benzoate/toluate 1,2-dioxygenase subunit beta: benB; benzoate/toluate 1,2-dioxygenase reductase component: benC.
- m-Methylbenzoate => 1,6-Dihydroxy-5-methylcyclohexa-2,4-dienecarboxylate. m-Methylbenzoate + NADH + Oxygen + H+ <=> 1,6-Dihydroxy-5-methylcyclohexa-2,4-dienecarboxylate + NAD+ (R05665, EC 1.14.12.-). Catalysed by benzoate/toluate 1,2-dioxygenase subunit alpha: benA; benzoate/toluate 1,2-dioxygenase subunit beta: benB; benzoate/toluate 1,2-dioxygenase reductase component: benC.
- Toluate => cis-1,2-Dihydroxy-4-methylcyclohexa-3,5-diene-1-carboxylate. Toluate + Oxygen + NADPH + H+ <=> cis-1,2-Dihydroxy-4-methylcyclohexa-3,5-diene-1-carboxylate + NADP+ (R05291, EC 1.14.12.-). Catalysed by benzoate/toluate 1,2-dioxygenase subunit alpha: benA; benzoate/toluate 1,2-dioxygenase subunit beta: benB; benzoate/toluate 1,2-dioxygenase reductase component: benC.

Name of this pathway: Xylene degradation - Rhodococcus sp. RCBS9
KEGG pathway rhrc00622
Class: Metabolism > Xenobiotics biodegradation and metabolism

## Modules complete in this genome
- Benzoate degradation, benzoate => catechol / methylbenzoate => methylcatechol (M00551)
